AGORA2 Achromobacter xylosoxidans A8: Glycolysis/gluconeogenesis
Organism: Achromobacter xylosoxidans A8
26 reactions and 53 genes.

reaction | equation | compartment | EC | gene rule | PMID
ALCD2x: alcohol dehydrogenase (ethanol) | Ethanol + Nicotinamide adenine dinucleotide <=> Acetaldehyde + proton + Nicotinamide adenine dinucleotide - reduced | cytosol | 1.1.1.1, 1.1.1.71 | ((g.3268.peg.3544 or g.3268.peg.6542 or g.3268.peg.6407 or g.3268.peg.2710 or g.3268.peg.3069 or g.3268.peg.2649 or g.3268.peg.2844 or g.3268.peg.5619 or g.3268.peg.4995 or g.3268.peg.6660 or g.3268.peg.3941)) or ((g.3268.peg.2710 or g.3268.peg.6542 or g.3268.peg.6407 or g.3268.peg.3544 or g.3268.peg.3941 or g.3268.peg.6660 or g.3268.peg.5619 or g.3268.peg.4995 or g.3268.peg.2844 or g.3268.peg.2649 or g.3268.peg.3069)) | -
ALDD2x: Aldehyde Dehydrogenase (Acetaldehyde, NAD) | Acetaldehyde + Water + Nicotinamide adenine dinucleotide => Acetate + 2 proton + Nicotinamide adenine dinucleotide - reduced | cytosol | 1.2.1.3, 1.2.1.5 | g.3268.peg.4387 or g.3268.peg.5057 or g.3268.peg.1524 or g.3268.peg.2346 or g.3268.peg.3465 or g.3268.peg.4678 or g.3268.peg.6720 or g.3268.peg.2539 | -
ACS: Acetyl Coenzyme A Synthetase | Acetate + ATP + Coenzyme A => Acetyl-CoA + AMP + Diphosphate | cytosol | 6.2.1.1 | 762376.5.peg.4379 or 762376.5.peg.6090 | -
PDHbr: pyruvate dehydrogenase (dihydrolipoamide) reversible | S-Acetyldihydrolipoamide + Coenzyme A <=> Acetyl-CoA + dihydrolipoamide | cytosol | 2.3.1.12 | g.3268.peg.1323 or g.3268.peg.5277 | -
PDHc: pyruvate dehydrogenase (dihydrolipoamide dehydrogenase) | dihydrolipoamide + Nicotinamide adenine dinucleotide => proton + lipoamide + Nicotinamide adenine dinucleotide - reduced | cytosol | 1.8.1.4 | ((g.3268.peg.4085 or g.3268.peg.1158)) or ((g.3268.peg.2610)) or ((g.3268.peg.275)) or ((g.3268.peg.5183 or g.3268.peg.1872)) | -
ENO: Enolase | D-Glycerate 2-phosphate <=> Water + Phosphoenolpyruvate | cytosol | 4.2.1.11 | 762376.5.peg.1608 | -
PYK: Pyruvate Kinase | ADP + proton + Phosphoenolpyruvate => ATP + Pyruvate | cytosol | 2.7.1.40 | g.3268.peg.6741 | -
LDH_L: L-Lactate Dehydrogenase | L-lactate + Nicotinamide adenine dinucleotide <=> proton + Nicotinamide adenine dinucleotide - reduced + Pyruvate | cytosol | 1.1.1.27 | ((g.3268.peg.747 or g.3268.peg.2619 or g.3268.peg.3117 or g.3268.peg.3015)) or ((g.3268.peg.3117 or g.3268.peg.2619 or g.3268.peg.747 or g.3268.peg.3015)) | -
PPS: phosphoenolpyruvate synthase | ATP + Water + Pyruvate => AMP + 2 proton + Phosphoenolpyruvate + hydrogenphosphate | cytosol | 2.7.9.2 | g.3268.peg.2433 or g.3268.peg.2954 | -
GALM1r: aldose 1-epimerase (glucose), reversible | beta D-glucose <=> D-glucose | cytosol | 5.1.3.3 | g.3268.peg.3295 | -
HEX1: Hexokinase (D-Glucose:ATP) | ATP + D-glucose => ADP + D-Glucose 6-phosphate + proton | cytosol | 2.7.1.1, 2.7.1.2 | - | -
G6PI: alpha-D-Glucose 6-phosphate ketol-isomerase | D-Glucose 6-phosphate <=> beta-D-glucose 6-phosphate | cytosol | 5.3.1.9 | g.3268.peg.3818 or g.3268.peg.5167 | -
G6PI3: beta-D-Glucose 6-phosphate ketol-isomerase | beta-D-glucose 6-phosphate <=> D-Fructose 6-phosphate | cytosol | 5.3.1.9 | g.3268.peg.5167 or g.3268.peg.3818 | -
PFK: Phosphofructokinase | ATP + D-Fructose 6-phosphate => ADP + D-Fructose 1,6-bisphosphate + proton | cytosol | 2.7.1.11 | - | -
FBA: Fructose-Bisphosphate Aldolase | D-Fructose 1,6-bisphosphate <=> Dihydroxyacetone phosphate + Glyceraldehyde 3-phosphate | cytosol | 4.1.2.13 | 762376.5.peg.5068 | -
TPI: Triose-Phosphate Isomerase | Dihydroxyacetone phosphate <=> Glyceraldehyde 3-phosphate | cytosol | 5.3.1.1 | 762376.5.peg.1257 | -
GAPD: Glyceraldehyde-3-Phosphate Dehydrogenase | Glyceraldehyde 3-phosphate + Nicotinamide adenine dinucleotide + hydrogenphosphate <=> 3-Phospho-D-glyceroyl phosphate + proton + Nicotinamide adenine dinucleotide - reduced | cytosol | 1.2.1.12, 1.2.1.59 | 762376.5.peg.5118 | -
ACYP: Acylphosphatase | 3-Phospho-D-glyceroyl phosphate + Water => 3-Phospho-D-glycerate + proton + hydrogenphosphate | cytosol | 3.6.1.7 | g.3268.peg.3205 | -
PGK: Phosphoglycerate Kinase | 3-Phospho-D-glycerate + ATP <=> 3-Phospho-D-glyceroyl phosphate + ADP | cytosol | 2.7.2.3 | 762376.5.peg.5117 | -
GAPD_NADP: D-Glyceraldehyde-3-phosphate:NADP+ oxidoreductase(phosphorylating) | Glyceraldehyde 3-phosphate + Nicotinamide adenine dinucleotide phosphate + hydrogenphosphate <=> 3-Phospho-D-glyceroyl phosphate + proton + Nicotinamide adenine dinucleotide phosphate - reduced | cytosol | 1.2.1.13, 1.2.1.59 | g.3268.peg.3250 or g.3268.peg.5660 or g.3268.peg.3937 | -
PGM: Phosphoglycerate Mutase | D-Glycerate 2-phosphate <=> 3-Phospho-D-glycerate | cytosol | 5.4.2.1, 5.4.2.11, 5.4.2.12 | 762376.5.peg.6082 | -
FBP: Fructose-Bisphosphatase | D-Fructose 1,6-bisphosphate + Water => D-Fructose 6-phosphate + hydrogenphosphate | cytosol | 3.1.3.11 | 762376.5.peg.1902 | -
PGI: Glucose-6-Phosphate Isomerase | D-Glucose 6-phosphate <=> D-Fructose 6-phosphate | cytosol | 5.3.1.9 | 762376.5.peg.4488 or 762376.5.peg.5615 | -
PGMT: Phosphoglucomutase | D-Glucose 1-phosphate <=> D-Glucose 6-phosphate | cytosol | 5.4.2.2, 5.4.2.5, 5.4.2.8 | - | -
PEPCK: Phosphoenolpyruvate Carboxykinase (GTP) | GTP + Oxaloacetate => Carbon dioxide + GDP + Phosphoenolpyruvate | cytosol | 4.1.1.32 | 762376.5.peg.2405 | -
r0392: D-Glyceraldehyde:NAD+ Oxidoreductase Ec:1.2.1.3 | D-Glyceraldehyde + Water + Nicotinamide adenine dinucleotide <=> D-glycerate + 2 proton + Nicotinamide adenine dinucleotide - reduced | cytosol | 1.2.1.3 | g.3268.peg.2539 or g.3268.peg.6720 or g.3268.peg.4678 or g.3268.peg.3465 or g.3268.peg.2346 or g.3268.peg.1524 or g.3268.peg.5057 or g.3268.peg.4387 | -

Genes: 762376.5.peg.4379, 762376.5.peg.6090, g.3268.peg.3205, g.3268.peg.3544, g.3268.peg.6542, g.3268.peg.6407, g.3268.peg.2710, g.3268.peg.3069, g.3268.peg.2649, g.3268.peg.2844, g.3268.peg.5619, g.3268.peg.4995, g.3268.peg.6660, g.3268.peg.3941, g.3268.peg.4387, g.3268.peg.5057, g.3268.peg.1524, g.3268.peg.2346, g.3268.peg.3465, g.3268.peg.4678, g.3268.peg.6720, g.3268.peg.2539, 762376.5.peg.1608, 762376.5.peg.5068, 762376.5.peg.1902, g.3268.peg.3818, g.3268.peg.5167, g.3268.peg.3295, 762376.5.peg.5118, g.3268.peg.3250, g.3268.peg.5660, g.3268.peg.3937, g.3268.peg.747, g.3268.peg.2619, g.3268.peg.3117, g.3268.peg.3015, g.3268.peg.1323, g.3268.peg.5277, g.3268.peg.4085, g.3268.peg.1158, g.3268.peg.2610, g.3268.peg.275, g.3268.peg.5183, g.3268.peg.1872, 762376.5.peg.2405, 762376.5.peg.4488, 762376.5.peg.5615, 762376.5.peg.5117, 762376.5.peg.6082, g.3268.peg.2433, g.3268.peg.2954, g.3268.peg.6741, 762376.5.peg.1257